One subsystem of Male whole body metabolic reconstruction, Harvey. (Digital-Metabolic-Twin-Centre/gpuGEM), a genome-scale metabolic model of Homo sapiens: 47122 reactions and 439 genes (part 177 of 230).
The model file names no subsystems; reactions are grouped by the subsystem or pathway that their identifiers have in BiGG, VMH, KEGG or MetaCyc, so a group may be only a fragment of its pathway.

reaction | equation | compartment | EC | gene rule | PMID
Agland_EX_fe2(e)_[bc] | Agland_fe2 [extracellular space] ⇌ fe2 [bc] | several | - | - | -
Urinarybladder_EX_fe2(e)_[bc] | Urinarybladder_fe2 [extracellular space] ⇌ fe2 [bc] | several | - | - | -
Thyroidgland_EX_fe2(e)_[bc] | Thyroidgland_fe2 [extracellular space] ⇌ fe2 [bc] | several | - | - | -
Pthyroidgland_EX_fe2(e)_[bc] | Pthyroidgland_fe2 [extracellular space] ⇌ fe2 [bc] | several | - | - | -
Stomach_EX_fe2(e)_[bc] | Stomach_fe2 [extracellular space] ⇌ fe2 [bc] | several | - | - | -
Testis_EX_fe2(e)_[bc] | Testis_fe2 [extracellular space] ⇌ fe2 [bc] | several | - | - | -
Prostate_EX_fe2(e)_[bc] | Prostate_fe2 [extracellular space] ⇌ fe2 [bc] | several | - | - | -
Nkcells_EX_fe2(e)_[bc] | Nkcells_fe2 [extracellular space] ⇌ fe2 [bc] | several | - | - | -
Kidney_EX_fe2(e)_[bc] | fe2 [bc] → Kidney_fe2 [extracellular space] | several | - | - | -
Kidney_FE2t | Kidney_fe2 [extracellular space] → Kidney_fe2 [cytosol] | several | - | - | -
Kidney_EX_fe2(e)_[u] | Kidney_fe2 [extracellular space] → fe2 [compartment u] | several | - | - | -
Kidney_EX_fe2(e)_[bcK] | Kidney_fe2 [extracellular space] → Kidney_fe2 [bcK] | several | - | - | -
Kidney_EX_fe2[bcK]_[bc] | Kidney_fe2 [bcK] → fe2 [bc] | several | - | - | -
BBB_FE2[CSF]upt | fe2 [bc] → fe2 [csf] | several | - | - | -
Brain_EX_fe2(e)_[csf] | Brain_fe2 [extracellular space] ⇌ fe2 [csf] | several | - | - | -
BBB_FE2[CSF]exp | fe2 [csf] → fe2 [bc] | several | - | - | -
Heart_EX_fe2(e)_[bc] | Heart_fe2 [extracellular space] ⇌ fe2 [bc] | several | - | - | -
Colon_EX_fe2(e)_[bc] | fe2 [bc] → Colon_fe2 [extracellular space] | several | - | - | -
Adipocytes_EX_fe2(e)_[bc] | Adipocytes_fe2 [extracellular space] ⇌ fe2 [bc] | several | - | - | -
Monocyte_EX_fe2(e)_[bc] | Monocyte_fe2 [extracellular space] ⇌ fe2 [bc] | several | - | - | -
Platelet_EX_fe2(e)_[bc] | Platelet_fe2 [extracellular space] ⇌ fe2 [bc] | several | - | - | -
RBC_EX_fe2(e)_[bc] | RBC_fe2 [extracellular space] ⇌ fe2 [bc] | several | - | - | -
Scord_EX_fe2(e)_[csf] | Scord_fe2 [extracellular space] ⇌ fe2 [csf] | several | - | - | -
Liver_EX_glyb(e)_[bc] | Liver_glyb [extracellular space] ⇌ glyb [bc] | several | - | - | -
Pancreas_EX_glyb(e)_[bc] | glyb [bc] → Pancreas_glyb [extracellular space] | several | - | - | -
Kidney_EX_glyb(e)_[bc] | glyb [bc] → Kidney_glyb [extracellular space] | several | - | - | -
Kidney_EX_glyb(e)_[u] | Kidney_glyb [extracellular space] → glyb [compartment u] | several | - | - | -
Kidney_EX_glyb(e)_[bcK] | Kidney_glyb [extracellular space] → Kidney_glyb [bcK] | several | - | - | -
Kidney_EX_glyb[bcK]_[bc] | Kidney_glyb [bcK] → glyb [bc] | several | - | - | -
Muscle_EX_glyb(e)_[bc] | Muscle_glyb [extracellular space] ⇌ glyb [bc] | several | - | - | -
Agland_EX_glyb(e)_[bc] | Agland_glyb [extracellular space] ⇌ glyb [bc] | several | - | - | -
Urinarybladder_EX_glyb(e)_[bc] | Urinarybladder_glyb [extracellular space] ⇌ glyb [bc] | several | - | - | -
Thyroidgland_EX_glyb(e)_[bc] | Thyroidgland_glyb [extracellular space] ⇌ glyb [bc] | several | - | - | -
Prostate_EX_glyb(e)_[bc] | Prostate_glyb [extracellular space] ⇌ glyb [bc] | several | - | - | -
Liver_EX_no2(e)_[bc] | Liver_no2 [extracellular space] ⇌ no2 [bc] | several | - | - | -
Pancreas_EX_no2(e)_[bc] | no2 [bc] → Pancreas_no2 [extracellular space] | several | - | - | -
Kidney_EX_no2(e)_[bc] | no2 [bc] → Kidney_no2 [extracellular space] | several | - | - | -
Kidney_EX_no2(e)_[bcK] | Kidney_no2 [extracellular space] → Kidney_no2 [bcK] | several | - | - | -
Kidney_EX_no2[bcK]_[bc] | Kidney_no2 [bcK] → no2 [bc] | several | - | - | -
BBB_NO2[CSF]upt | no2 [bc] → no2 [csf] | several | - | - | -
BBB_NO2[CSF]exp | no2 [csf] → no2 [bc] | several | - | - | -
Kidney_EX_no2(e)_[u] | Kidney_no2 [extracellular space] → no2 [compartment u] | several | - | - | -
Liver_EX_ppi(e)_[bc] | Liver_ppi [extracellular space] ⇌ Diphosphate [bc] | several | - | - | -
Liver_EX_pnto_R(e)_[bc] | Liver_pnto_R [extracellular space] ⇌ pnto_R [bc] | several | - | - | -
Pancreas_EX_pnto_R(e)_[bc] | pnto_R [bc] → Pancreas_pnto_R [extracellular space] | several | - | - | -
Kidney_EX_pnto_R(e)_[bc] | pnto_R [bc] → Kidney_pnto_R [extracellular space] | several | - | - | -
Kidney_EX_pnto_R(e)_[u] | Kidney_pnto_R [extracellular space] → pnto_R [compartment u] | several | - | - | -
Kidney_EX_pnto_R(e)_[bcK] | Kidney_pnto_R [extracellular space] → Kidney_pnto_R [bcK] | several | - | - | -
Kidney_EX_pnto_R[bcK]_[bc] | Kidney_pnto_R [bcK] → pnto_R [bc] | several | - | - | -
Spleen_EX_pnto_R(e)_[bc] | Spleen_pnto_R [extracellular space] ⇌ pnto_R [bc] | several | - | - | -
Lung_EX_pnto_R(e)_[bc] | Lung_pnto_R [extracellular space] ⇌ pnto_R [bc] | several | - | - | -
Muscle_EX_pnto_R(e)_[bc] | Muscle_pnto_R [extracellular space] ⇌ pnto_R [bc] | several | - | - | -
Skin_EX_pnto_R(e)_[bc] | Skin_pnto_R [extracellular space] ⇌ pnto_R [bc] | several | - | - | -
Adipocytes_EX_pnto_R(e)_[bc] | Adipocytes_pnto_R [extracellular space] ⇌ pnto_R [bc] | several | - | - | -
Heart_EX_pnto_R(e)_[bc] | Heart_pnto_R [extracellular space] ⇌ pnto_R [bc] | several | - | - | -
Thyroidgland_EX_pnto_R(e)_[bc] | Thyroidgland_pnto_R [extracellular space] ⇌ pnto_R [bc] | several | - | - | -
Pthyroidgland_EX_pnto_R(e)_[bc] | Pthyroidgland_pnto_R [extracellular space] ⇌ pnto_R [bc] | several | - | - | -
Stomach_EX_pnto_R(e)_[bc] | Stomach_pnto_R [extracellular space] ⇌ pnto_R [bc] | several | - | - | -
Prostate_EX_pnto_R(e)_[bc] | Prostate_pnto_R [extracellular space] ⇌ pnto_R [bc] | several | - | - | -
Bcells_EX_pnto_R(e)_[bc] | Bcells_pnto_R [extracellular space] ⇌ pnto_R [bc] | several | - | - | -
CD4Tcells_EX_pnto_R(e)_[bc] | CD4Tcells_pnto_R [extracellular space] ⇌ pnto_R [bc] | several | - | - | -
Nkcells_EX_pnto_R(e)_[bc] | Nkcells_pnto_R [extracellular space] ⇌ pnto_R [bc] | several | - | - | -
Monocyte_EX_pnto_R(e)_[bc] | Monocyte_pnto_R [extracellular space] ⇌ pnto_R [bc] | several | - | - | -
RBC_EX_pnto_R(e)_[bc] | RBC_pnto_R [extracellular space] ⇌ pnto_R [bc] | several | - | - | -
BBB_PNTO_R[CSF]upt | pnto_R [bc] → pnto_R [csf] | several | - | - | -
Brain_EX_pnto_R(e)_[csf] | Brain_pnto_R [extracellular space] ⇌ pnto_R [csf] | several | - | - | -
Scord_EX_pnto_R(e)_[csf] | Scord_pnto_R [extracellular space] ⇌ pnto_R [csf] | several | - | - | -
BBB_PNTO_R[CSF]exp | pnto_R [csf] → pnto_R [bc] | several | - | - | -
Gall_EX_pnto_R(e)_[bc] | pnto_R [bc] → Gall_pnto_R [extracellular space] | several | - | - | -
Colon_EX_pnto_R(e)_[bc] | pnto_R [bc] → Colon_pnto_R [extracellular space] | several | - | - | -
Retina_EX_pnto_R(e)_[bc] | Retina_pnto_R [extracellular space] ⇌ pnto_R [bc] | several | - | - | -
Liver_EX_nac(e)_[bc] | Liver_nac [extracellular space] ⇌ nac [bc] | several | - | - | -
Colon_EX_nac(e)_[bc] | nac [bc] → Colon_nac [extracellular space] | several | - | - | -
Kidney_EX_nac(e)_[bc] | nac [bc] → Kidney_nac [extracellular space] | several | - | - | -
Kidney_EX_nac(e)_[u] | Kidney_nac [extracellular space] → nac [compartment u] | several | - | - | -
Kidney_EX_nac(e)_[bcK] | Kidney_nac [extracellular space] → Kidney_nac [bcK] | several | - | - | -
Kidney_EX_nac[bcK]_[bc] | Kidney_nac [bcK] → nac [bc] | several | - | - | -
BBB_NAC[CSF]upt | nac [bc] → nac [csf] | several | - | - | -
BBB_NAC[CSF]exp | nac [csf] → nac [bc] | several | - | - | -
Lung_EX_nac(e)_[bc] | Lung_nac [extracellular space] ⇌ nac [bc] | several | - | - | -
Muscle_EX_nac(e)_[bc] | Muscle_nac [extracellular space] ⇌ nac [bc] | several | - | - | -
Retina_EX_nac(e)_[bc] | Retina_nac [extracellular space] ⇌ nac [bc] | several | - | - | -
Heart_EX_nac(e)_[bc] | Heart_nac [extracellular space] ⇌ nac [bc] | several | - | - | -
Urinarybladder_EX_nac(e)_[bc] | Urinarybladder_nac [extracellular space] ⇌ nac [bc] | several | - | - | -
Stomach_EX_nac(e)_[bc] | Stomach_nac [extracellular space] ⇌ nac [bc] | several | - | - | -
Testis_EX_nac(e)_[bc] | Testis_nac [extracellular space] ⇌ nac [bc] | several | - | - | -
Bcells_EX_nac(e)_[bc] | Bcells_nac [extracellular space] ⇌ nac [bc] | several | - | - | -
Agland_EX_nac(e)_[bc] | Agland_nac [extracellular space] ⇌ nac [bc] | several | - | - | -
Prostate_EX_nac(e)_[bc] | Prostate_nac [extracellular space] ⇌ nac [bc] | several | - | - | -
Nkcells_EX_nac(e)_[bc] | Nkcells_nac [extracellular space] ⇌ nac [bc] | several | - | - | -
Monocyte_EX_nac(e)_[bc] | Monocyte_nac [extracellular space] ⇌ nac [bc] | several | - | - | -
Platelet_EX_nac(e)_[bc] | Platelet_nac [extracellular space] ⇌ nac [bc] | several | - | - | -
RBC_EX_nac(e)_[bc] | RBC_nac [extracellular space] ⇌ nac [bc] | several | - | - | -
Scord_EX_nac(e)_[csf] | Scord_nac [extracellular space] ⇌ nac [csf] | several | - | - | -
Liver_EX_cit(e)_[bc] | Liver_cit [extracellular space] ⇌ cit [bc] | several | - | - | -
Gall_EX_cit(e)_[bc] | cit [bc] → Gall_cit [extracellular space] | several | - | - | -
Kidney_EX_cit(e)_[bc] | cit [bc] → Kidney_cit [extracellular space] | several | - | - | -
Kidney_EX_cit(e)_[u] | Kidney_cit [extracellular space] → cit [compartment u] | several | - | - | -
Kidney_EX_cit(e)_[bcK] | Kidney_cit [extracellular space] → Kidney_cit [bcK] | several | - | - | -
Kidney_EX_cit[bcK]_[bc] | Kidney_cit [bcK] → cit [bc] | several | - | - | -
Spleen_EX_cit(e)_[bc] | Spleen_cit [extracellular space] ⇌ cit [bc] | several | - | - | -
Retina_EX_cit(e)_[bc] | Retina_cit [extracellular space] ⇌ cit [bc] | several | - | - | -
Stomach_EX_cit(e)_[bc] | Stomach_cit [extracellular space] ⇌ cit [bc] | several | - | - | -
Prostate_EX_cit(e)_[bc] | Prostate_cit [extracellular space] ⇌ cit [bc] | several | - | - | -
CD4Tcells_EX_cit(e)_[bc] | CD4Tcells_cit [extracellular space] ⇌ cit [bc] | several | - | - | -
Nkcells_EX_cit(e)_[bc] | Nkcells_cit [extracellular space] ⇌ cit [bc] | several | - | - | -
Monocyte_EX_cit(e)_[bc] | Monocyte_cit [extracellular space] ⇌ cit [bc] | several | - | - | -
RBC_EX_cit(e)_[bc] | RBC_cit [extracellular space] ⇌ cit [bc] | several | - | - | -
BBB_CIT[CSF]upt | cit [bc] → cit [csf] | several | - | - | -
Brain_EX_cit(e)_[csf] | Brain_cit [extracellular space] ⇌ cit [csf] | several | - | - | -
BBB_CIT[CSF]exp | cit [csf] → cit [bc] | several | - | - | -
Pancreas_EX_cit(e)_[bc] | cit [bc] → Pancreas_cit [extracellular space] | several | - | - | -
Agland_EX_cit(e)_[bc] | Agland_cit [extracellular space] ⇌ cit [bc] | several | - | - | -
Bcells_EX_cit(e)_[bc] | Bcells_cit [extracellular space] ⇌ cit [bc] | several | - | - | -
Colon_EX_cit(e)_[bc] | cit [bc] → Colon_cit [extracellular space] | several | - | - | -
Liver_EX_csn(e)_[bc] | Liver_csn [extracellular space] ⇌ csn [bc] | several | - | - | -
Colon_EX_csn(e)_[bc] | csn [bc] → Colon_csn [extracellular space] | several | - | - | -
Pancreas_EX_csn(e)_[bc] | csn [bc] → Pancreas_csn [extracellular space] | several | - | - | -
Pancreas_CSNt | Pancreas_csn [extracellular space] ⇌ Pancreas_csn [cytosol] | several | - | SLC29A2 | -
Pancreas_CSNt[luP] | Pancreas_csn [luP] ⇌ Pancreas_csn [cytosol] | several | - | SLC29A2 | -
Kidney_EX_csn(e)_[bc] | csn [bc] → Kidney_csn [extracellular space] | several | - | - | -
Kidney_CSNt | Kidney_csn [extracellular space] ⇌ Kidney_csn [cytosol] | several | - | SLC29A2 | -
Kidney_CSNt[bcK] | Kidney_csn [bcK] ⇌ Kidney_csn [cytosol] | several | - | SLC29A2 | -
Kidney_EX_csn(e)_[u] | Kidney_csn [extracellular space] → csn [compartment u] | several | - | - | -
Kidney_EX_csn(e)_[bcK] | Kidney_csn [extracellular space] → Kidney_csn [bcK] | several | - | - | -
Kidney_EX_csn[bcK]_[bc] | Kidney_csn [bcK] → csn [bc] | several | - | - | -
Muscle_EX_csn(e)_[bc] | Muscle_csn [extracellular space] ⇌ csn [bc] | several | - | - | -
BBB_CSN[CSF]upt | csn [bc] → csn [csf] | several | - | - | -
Brain_EX_csn(e)_[csf] | Brain_csn [extracellular space] ⇌ csn [csf] | several | - | - | -
BBB_CSN[CSF]exp | csn [csf] → csn [bc] | several | - | - | -
Liver_EX_glcr(e)_[bc] | Liver_glcr [extracellular space] ⇌ glcr [bc] | several | - | - | -
Pancreas_EX_glcr(e)_[bc] | glcr [bc] → Pancreas_glcr [extracellular space] | several | - | - | -
Pancreas_GLCRt1 | Pancreas_glcr [extracellular space] ⇌ Pancreas_glcr [cytosol] | several | - | SLC2A5 | -
Pancreas_GLCRt1[luP] | Pancreas_glcr [luP] ⇌ Pancreas_glcr [cytosol] | several | - | SLC2A5 | -
Kidney_EX_glcr(e)_[bc] | glcr [bc] → Kidney_glcr [extracellular space] | several | - | - | -
Kidney_GLCRt1 | Kidney_glcr [extracellular space] ⇌ Kidney_glcr [cytosol] | several | - | SLC2A5 | -
Kidney_GLCRt1[bcK] | Kidney_glcr [bcK] ⇌ Kidney_glcr [cytosol] | several | - | SLC2A5 | -
Kidney_EX_glcr(e)_[u] | Kidney_glcr [extracellular space] → glcr [compartment u] | several | - | - | -
Testis_EX_glcr(e)_[bc] | Testis_glcr [extracellular space] ⇌ glcr [bc] | several | - | - | -
Liver_EX_glcur(e)_[bc] | Liver_glcur [extracellular space] ⇌ glcur [bc] | several | - | - | -
Kidney_EX_glcur(e)_[bc] | glcur [bc] → Kidney_glcur [extracellular space] | several | - | - | -
Kidney_GLCURtr | Kidney_glcur [extracellular space] ⇌ Kidney_glcur [cytosol] | several | - | - | -
Kidney_GLCURter | Kidney_glcur [cytosol] → Kidney_glcur [endoplasmic reticulum] | several | - | - | -
Kidney_EX_glcur(e)_[u] | Kidney_glcur [extracellular space] → glcur [compartment u] | several | - | - | -
Kidney_EX_glcur(e)_[bcK] | Kidney_glcur [extracellular space] → Kidney_glcur [bcK] | several | - | - | -
Kidney_EX_glcur[bcK]_[bc] | Kidney_glcur [bcK] → glcur [bc] | several | - | - | -
Spleen_EX_glcur(e)_[bc] | Spleen_glcur [extracellular space] ⇌ glcur [bc] | several | - | - | -
BBB_GLCUR[CSF]upt | glcur [bc] → glcur [csf] | several | - | - | -
Brain_EX_glcur(e)_[csf] | Brain_glcur [extracellular space] ⇌ glcur [csf] | several | - | - | -
Scord_EX_glcur(e)_[csf] | Scord_glcur [extracellular space] ⇌ glcur [csf] | several | - | - | -
BBB_GLCUR[CSF]exp | glcur [csf] → glcur [bc] | several | - | - | -
Lung_EX_glcur(e)_[bc] | Lung_glcur [extracellular space] ⇌ glcur [bc] | several | - | - | -
Muscle_EX_glcur(e)_[bc] | Muscle_glcur [extracellular space] ⇌ glcur [bc] | several | - | - | -
Skin_EX_glcur(e)_[bc] | Skin_glcur [extracellular space] ⇌ glcur [bc] | several | - | - | -
Retina_EX_glcur(e)_[bc] | Retina_glcur [extracellular space] ⇌ glcur [bc] | several | - | - | -
Heart_EX_glcur(e)_[bc] | Heart_glcur [extracellular space] ⇌ glcur [bc] | several | - | - | -
Agland_EX_glcur(e)_[bc] | Agland_glcur [extracellular space] ⇌ glcur [bc] | several | - | - | -
Urinarybladder_EX_glcur(e)_[bc] | Urinarybladder_glcur [extracellular space] ⇌ glcur [bc] | several | - | - | -
Thyroidgland_EX_glcur(e)_[bc] | Thyroidgland_glcur [extracellular space] ⇌ glcur [bc] | several | - | - | -
Pthyroidgland_EX_glcur(e)_[bc] | Pthyroidgland_glcur [extracellular space] ⇌ glcur [bc] | several | - | - | -
Stomach_EX_glcur(e)_[bc] | Stomach_glcur [extracellular space] ⇌ glcur [bc] | several | - | - | -
Testis_EX_glcur(e)_[bc] | Testis_glcur [extracellular space] ⇌ glcur [bc] | several | - | - | -
Prostate_EX_glcur(e)_[bc] | Prostate_glcur [extracellular space] ⇌ glcur [bc] | several | - | - | -
Bcells_EX_glcur(e)_[bc] | Bcells_glcur [extracellular space] ⇌ glcur [bc] | several | - | - | -
CD4Tcells_EX_glcur(e)_[bc] | CD4Tcells_glcur [extracellular space] ⇌ glcur [bc] | several | - | - | -
Nkcells_EX_glcur(e)_[bc] | Nkcells_glcur [extracellular space] ⇌ glcur [bc] | several | - | - | -
Monocyte_EX_glcur(e)_[bc] | Monocyte_glcur [extracellular space] ⇌ glcur [bc] | several | - | - | -
Platelet_EX_glcur(e)_[bc] | Platelet_glcur [extracellular space] ⇌ glcur [bc] | several | - | - | -
Liver_EX_glyc(e)_[bc] | Liver_glyc [extracellular space] ⇌ glyc [bc] | several | - | - | -
Kidney_EX_glyc(e)_[bc] | glyc [bc] → Kidney_glyc [extracellular space] | several | - | - | -
Kidney_EX_glyc(e)_[u] | Kidney_glyc [extracellular space] → glyc [compartment u] | several | - | - | -
Kidney_EX_glyc(e)_[bcK] | Kidney_glyc [extracellular space] → Kidney_glyc [bcK] | several | - | - | -
Kidney_EX_glyc[bcK]_[bc] | Kidney_glyc [bcK] → glyc [bc] | several | - | - | -
Spleen_EX_glyc(e)_[bc] | Spleen_glyc [extracellular space] ⇌ glyc [bc] | several | - | - | -
BBB_GLYC[CSF]upt | glyc [bc] → glyc [csf] | several | - | - | -
Brain_EX_glyc(e)_[csf] | Brain_glyc [extracellular space] ⇌ glyc [csf] | several | - | - | -
Scord_EX_glyc(e)_[csf] | Scord_glyc [extracellular space] ⇌ glyc [csf] | several | - | - | -
BBB_GLYC[CSF]exp | glyc [csf] → glyc [bc] | several | - | - | -
Adipocytes_EX_glyc(e)_[bc] | Adipocytes_glyc [extracellular space] ⇌ glyc [bc] | several | - | - | -
Retina_EX_glyc(e)_[bc] | Retina_glyc [extracellular space] ⇌ glyc [bc] | several | - | - | -
Urinarybladder_EX_glyc(e)_[bc] | Urinarybladder_glyc [extracellular space] ⇌ glyc [bc] | several | - | - | -
Pthyroidgland_EX_glyc(e)_[bc] | Pthyroidgland_glyc [extracellular space] ⇌ glyc [bc] | several | - | - | -
Stomach_EX_glyc(e)_[bc] | Stomach_glyc [extracellular space] ⇌ glyc [bc] | several | - | - | -
Testis_EX_glyc(e)_[bc] | Testis_glyc [extracellular space] ⇌ glyc [bc] | several | - | - | -
Bcells_EX_glyc(e)_[bc] | Bcells_glyc [extracellular space] ⇌ glyc [bc] | several | - | - | -
CD4Tcells_EX_glyc(e)_[bc] | CD4Tcells_glyc [extracellular space] ⇌ glyc [bc] | several | - | - | -
Nkcells_EX_glyc(e)_[bc] | Nkcells_glyc [extracellular space] ⇌ glyc [bc] | several | - | - | -
Monocyte_EX_glyc(e)_[bc] | Monocyte_glyc [extracellular space] ⇌ glyc [bc] | several | - | - | -
RBC_EX_glyc(e)_[bc] | RBC_glyc [extracellular space] ⇌ glyc [bc] | several | - | - | -
Pancreas_EX_glyc(e)_[bc] | glyc [bc] → Pancreas_glyc [extracellular space] | several | - | - | -
Pancreas_H2OGLYAQPt | Pancreas_h2o [extracellular space] + Pancreas_glyc [extracellular space] ⇌ Pancreas_h2o [cytosol] + Pancreas_glyc [cytosol] | several | - | AQP3 or AQP7 or AQP9 or AQP10 | -
Pancreas_GLYCTDle[luP] | Pancreas_glyc [luP] ⇌ Pancreas_glyc [cytosol] | several | - | - | -
Pancreas_H2Oter | Pancreas_h2o [cytosol] ⇌ Pancreas_h2o [endoplasmic reticulum] | several | - | - | -
Pancreas_H2Otg | Pancreas_h2o [cytosol] ⇌ Pancreas_h2o [Golgi apparatus] | several | - | - | -
Pancreas_H2Otly | Pancreas_h2o [cytosol] ⇌ Pancreas_h2o [compartment l] | several | - | - | -
Pancreas_H2Ot | Pancreas_h2o [extracellular space] ⇌ Pancreas_h2o [cytosol] | several | - | - | -
Pancreas_H2Ot[luP] | Pancreas_h2o [luP] ⇌ Pancreas_h2o [cytosol] | several | - | - | -
Pancreas_UREAt5[luP] | Pancreas_h2o [luP] + Pancreas_urea [luP] ⇌ Pancreas_h2o [cytosol] + Pancreas_urea [cytosol] | several | - | SLC5A1 | -
Pancreas_H2Ot[bpP] | Pancreas_h2o [cytosol] ⇌ Pancreas_h2o [bpP] | several | - | - | -
Pancreas_EX_h2o[bpP]_[bp] | Pancreas_h2o [bpP] → H2O [bp] | several | - | - | -
Pancreas_UREAtm | Pancreas_urea [cytosol] ⇌ Pancreas_urea [mitochondrion] | several | - | AQP9 | -
Lung_EX_glyc(e)_[bc] | Lung_glyc [extracellular space] ⇌ glyc [bc] | several | - | - | -
Muscle_EX_glyc(e)_[bc] | Muscle_glyc [extracellular space] ⇌ glyc [bc] | several | - | - | -
Heart_EX_glyc(e)_[bc] | Heart_glyc [extracellular space] ⇌ glyc [bc] | several | - | - | -
Gall_EX_glyc(e)_[bc] | glyc [bc] → Gall_glyc [extracellular space] | several | - | - | -
Gall_H2OGLYAQPt | Gall_h2o [extracellular space] + Gall_glyc [extracellular space] ⇌ Gall_h2o [cytosol] + Gall_glyc [cytosol] | several | - | AQP3 or AQP7 or AQP9 or AQP10 | -
Gall_H2Oter | Gall_h2o [cytosol] ⇌ Gall_h2o [endoplasmic reticulum] | several | - | - | -
Gall_H2Otg | Gall_h2o [cytosol] ⇌ Gall_h2o [Golgi apparatus] | several | - | - | -
Gall_H2Otly | Gall_h2o [cytosol] ⇌ Gall_h2o [compartment l] | several | - | - | -
Gall_H2Otp | Gall_h2o [cytosol] ⇌ Gall_h2o [compartment x] | several | - | - | -
Gall_H2Ot[bdG] | Gall_h2o [bdG] ⇌ Gall_h2o [cytosol] | several | - | - | -
Gall_UREAt5[bpG] | Gall_h2o [bpG] + Gall_urea [bpG] ⇌ Gall_h2o [cytosol] + Gall_urea [cytosol] | several | - | SLC5A1 | -
Gall_UREAt5[bdG] | Gall_h2o [bdG] + Gall_urea [bdG] ⇌ Gall_h2o [cytosol] + Gall_urea [cytosol] | several | - | SLC5A1 | -
Gall_H2Ot[bpG] | Gall_h2o [bpG] ⇌ Gall_h2o [cytosol] | several | - | - | -
Gall_H2Ot | Gall_h2o [extracellular space] ⇌ Gall_h2o [cytosol] | several | - | - | -
Gall_UREAtm | Gall_urea [cytosol] ⇌ Gall_urea [mitochondrion] | several | - | AQP9 | -
Gall_UREAt[bpG] | Gall_urea [bpG] ⇌ Gall_urea [cytosol] | several | - | SLC5A1 | -
Gall_UREAt[bdG] | Gall_urea [bdG] ⇌ Gall_urea [cytosol] | several | - | SLC5A1 | -
Skin_EX_glyc(e)_[bc] | Skin_glyc [extracellular space] ⇌ glyc [bc] | several | - | - | -
Thyroidgland_EX_glyc(e)_[bc] | Thyroidgland_glyc [extracellular space] ⇌ glyc [bc] | several | - | - | -
Prostate_EX_glyc(e)_[bc] | Prostate_glyc [extracellular space] ⇌ glyc [bc] | several | - | - | -
Liver_EX_hxan(e)_[bc] | Liver_hxan [extracellular space] ⇌ hxan [bc] | several | - | - | -
Colon_EX_hxan(e)_[bc] | hxan [bc] → Colon_hxan [extracellular space] | several | - | - | -
BBB_HXAN[CSF]upt | hxan [bc] → hxan [csf] | several | - | - | -
Brain_EX_hxan(e)_[csf] | Brain_hxan [extracellular space] ⇌ hxan [csf] | several | - | - | -
Scord_EX_hxan(e)_[csf] | Scord_hxan [extracellular space] ⇌ hxan [csf] | several | - | - | -
BBB_HXAN[CSF]exp | hxan [csf] → hxan [bc] | several | - | - | -
Muscle_EX_hxan(e)_[bc] | Muscle_hxan [extracellular space] ⇌ hxan [bc] | several | - | - | -
Thyroidgland_EX_hxan(e)_[bc] | Thyroidgland_hxan [extracellular space] ⇌ hxan [bc] | several | - | - | -
RBC_EX_hxan(e)_[bc] | RBC_hxan [extracellular space] ⇌ hxan [bc] | several | - | - | -
Kidney_EX_hxan(e)_[bc] | hxan [bc] → Kidney_hxan [extracellular space] | several | - | - | -
Kidney_HYXNt | Kidney_hxan [extracellular space] ⇌ Kidney_hxan [cytosol] | several | - | SLC29A2 | -
Kidney_HXANtx | Kidney_hxan [cytosol] → Kidney_hxan [compartment x] | several | - | - | -
Kidney_HYXNt[bcK] | Kidney_hxan [bcK] ⇌ Kidney_hxan [cytosol] | several | - | SLC29A2 | -
Kidney_EX_hxan(e)_[u] | Kidney_hxan [extracellular space] → hxan [compartment u] | several | - | - | -
Kidney_EX_hxan(e)_[bcK] | Kidney_hxan [extracellular space] → Kidney_hxan [bcK] | several | - | - | -
Kidney_EX_hxan[bcK]_[bc] | Kidney_hxan [bcK] → hxan [bc] | several | - | - | -
Spleen_EX_hxan(e)_[bc] | Spleen_hxan [extracellular space] ⇌ hxan [bc] | several | - | - | -
Liver_EX_malt(e)_[bc] | Liver_malt [extracellular space] ⇌ malt [bc] | several | - | - | -
Gall_EX_malt(e)_[bc] | malt [bc] → Gall_malt [extracellular space] | several | - | - | -
Gall_MALTt1r | Gall_malt [extracellular space] ⇌ Gall_malt [cytosol] | several | - | SLC2A3 | -
Pancreas_EX_malt(e)_[bc] | malt [bc] → Pancreas_malt [extracellular space] | several | - | - | -
Pancreas_MALTt1r | Pancreas_malt [extracellular space] ⇌ Pancreas_malt [cytosol] | several | - | SLC2A3 | -
Pancreas_MALTt1r[luP] | Pancreas_malt [luP] ⇌ Pancreas_malt [cytosol] | several | - | SLC2A3 | -
Kidney_EX_malt(e)_[bc] | malt [bc] → Kidney_malt [extracellular space] | several | - | - | -
Kidney_MALTt1r | Kidney_malt [extracellular space] ⇌ Kidney_malt [cytosol] | several | - | SLC2A3 | -
Kidney_EX_malt(e)_[u] | Kidney_malt [extracellular space] → malt [compartment u] | several | - | - | -
Kidney_EX_malt(e)_[bcK] | Kidney_malt [extracellular space] → Kidney_malt [bcK] | several | - | - | -
Kidney_EX_malt[bcK]_[bc] | Kidney_malt [bcK] → malt [bc] | several | - | - | -
Spleen_EX_malt(e)_[bc] | Spleen_malt [extracellular space] ⇌ malt [bc] | several | - | - | -
BBB_MALT[CSF]upt | malt [bc] → malt [csf] | several | - | - | -
Brain_EX_malt(e)_[csf] | Brain_malt [extracellular space] ⇌ malt [csf] | several | - | - | -
BBB_MALT[CSF]exp | malt [csf] → malt [bc] | several | - | - | -
Lung_EX_malt(e)_[bc] | Lung_malt [extracellular space] ⇌ malt [bc] | several | - | - | -
Muscle_EX_malt(e)_[bc] | Muscle_malt [extracellular space] ⇌ malt [bc] | several | - | - | -
Retina_EX_malt(e)_[bc] | Retina_malt [extracellular space] ⇌ malt [bc] | several | - | - | -
Agland_EX_malt(e)_[bc] | Agland_malt [extracellular space] ⇌ malt [bc] | several | - | - | -
Thyroidgland_EX_malt(e)_[bc] | Thyroidgland_malt [extracellular space] ⇌ malt [bc] | several | - | - | -
Pthyroidgland_EX_malt(e)_[bc] | Pthyroidgland_malt [extracellular space] ⇌ malt [bc] | several | - | - | -
Stomach_EX_malt(e)_[bc] | Stomach_malt [extracellular space] ⇌ malt [bc] | several | - | - | -
Testis_EX_malt(e)_[bc] | Testis_malt [extracellular space] ⇌ malt [bc] | several | - | - | -
Prostate_EX_malt(e)_[bc] | Prostate_malt [extracellular space] ⇌ malt [bc] | several | - | - | -
Bcells_EX_malt(e)_[bc] | Bcells_malt [extracellular space] ⇌ malt [bc] | several | - | - | -
Nkcells_EX_malt(e)_[bc] | Nkcells_malt [extracellular space] ⇌ malt [bc] | several | - | - | -
Monocyte_EX_malt(e)_[bc] | Monocyte_malt [extracellular space] ⇌ malt [bc] | several | - | - | -
Colon_EX_malt(e)_[bc] | malt [bc] → Colon_malt [extracellular space] | several | - | - | -
Liver_EX_thm(e)_[bc] | Liver_thm [extracellular space] ⇌ thm [bc] | several | - | - | -
Gall_EX_thm(e)_[bc] | thm [bc] → Gall_thm [extracellular space] | several | - | - | -
Pancreas_EX_thm(e)_[bc] | thm [bc] → Pancreas_thm [extracellular space] | several | - | - | -
Kidney_EX_thm(e)_[bc] | thm [bc] → Kidney_thm [extracellular space] | several | - | - | -
Kidney_EX_thm(e)_[u] | Kidney_thm [extracellular space] → thm [compartment u] | several | - | - | -
Kidney_EX_thm(e)_[bcK] | Kidney_thm [extracellular space] → Kidney_thm [bcK] | several | - | - | -
Kidney_EX_thm[bcK]_[bc] | Kidney_thm [bcK] → thm [bc] | several | - | - | -
Lung_EX_thm(e)_[bc] | Lung_thm [extracellular space] ⇌ thm [bc] | several | - | - | -
Muscle_EX_thm(e)_[bc] | Muscle_thm [extracellular space] ⇌ thm [bc] | several | - | - | -
Heart_EX_thm(e)_[bc] | Heart_thm [extracellular space] ⇌ thm [bc] | several | - | - | -
Agland_EX_thm(e)_[bc] | Agland_thm [extracellular space] ⇌ thm [bc] | several | - | - | -
Urinarybladder_EX_thm(e)_[bc] | Urinarybladder_thm [extracellular space] ⇌ thm [bc] | several | - | - | -
Thyroidgland_EX_thm(e)_[bc] | Thyroidgland_thm [extracellular space] ⇌ thm [bc] | several | - | - | -
Pthyroidgland_EX_thm(e)_[bc] | Pthyroidgland_thm [extracellular space] ⇌ thm [bc] | several | - | - | -
Stomach_EX_thm(e)_[bc] | Stomach_thm [extracellular space] ⇌ thm [bc] | several | - | - | -
Testis_EX_thm(e)_[bc] | Testis_thm [extracellular space] ⇌ thm [bc] | several | - | - | -
Prostate_EX_thm(e)_[bc] | Prostate_thm [extracellular space] ⇌ thm [bc] | several | - | - | -
RBC_EX_thm(e)_[bc] | RBC_thm [extracellular space] ⇌ thm [bc] | several | - | - | -
BBB_THM[CSF]upt | thm [bc] → thm [csf] | several | - | - | -
Brain_EX_thm(e)_[csf] | Brain_thm [extracellular space] ⇌ thm [csf] | several | - | - | -
BBB_THM[CSF]exp | thm [csf] → thm [bc] | several | - | - | -
Liver_EX_ura(e)_[bc] | Liver_ura [extracellular space] ⇌ ura [bc] | several | - | - | -
Colon_EX_ura(e)_[bc] | ura [bc] → Colon_ura [extracellular space] | several | - | - | -
Colon_URAt | Colon_ura [extracellular space] ⇌ Colon_ura [cytosol] | several | - | SLC29A2 | -
Colon_URAt[luC] | Colon_ura [luC] ⇌ Colon_ura [cytosol] | several | - | SLC29A2 | -
Colon_URAt[bpC] | Colon_ura [bpC] ⇌ Colon_ura [cytosol] | several | - | SLC29A2 | -
Spleen_EX_ura(e)_[bc] | Spleen_ura [extracellular space] ⇌ ura [bc] | several | - | - | -
BBB_URA[CSF]upt | ura [bc] → ura [csf] | several | - | - | -
Brain_EX_ura(e)_[csf] | Brain_ura [extracellular space] ⇌ ura [csf] | several | - | - | -
BBB_URA[CSF]exp | ura [csf] → ura [bc] | several | - | - | -
Lung_EX_ura(e)_[bc] | Lung_ura [extracellular space] ⇌ ura [bc] | several | - | - | -
Muscle_EX_ura(e)_[bc] | Muscle_ura [extracellular space] ⇌ ura [bc] | several | - | - | -
Skin_EX_ura(e)_[bc] | Skin_ura [extracellular space] ⇌ ura [bc] | several | - | - | -
Agland_EX_ura(e)_[bc] | Agland_ura [extracellular space] ⇌ ura [bc] | several | - | - | -
Kidney_EX_ura(e)_[bc] | ura [bc] → Kidney_ura [extracellular space] | several | - | - | -
Kidney_URAt | Kidney_ura [extracellular space] ⇌ Kidney_ura [cytosol] | several | - | SLC29A2 | -
Kidney_URAt[bcK] | Kidney_ura [bcK] ⇌ Kidney_ura [cytosol] | several | - | SLC29A2 | -
Kidney_EX_ura(e)_[u] | Kidney_ura [extracellular space] → ura [compartment u] | several | - | - | -
Kidney_EX_ura(e)_[bcK] | Kidney_ura [extracellular space] → Kidney_ura [bcK] | several | - | - | -
Kidney_EX_ura[bcK]_[bc] | Kidney_ura [bcK] → ura [bc] | several | - | - | -
Stomach_EX_ura(e)_[bc] | Stomach_ura [extracellular space] ⇌ ura [bc] | several | - | - | -
Monocyte_EX_ura(e)_[bc] | Monocyte_ura [extracellular space] ⇌ ura [bc] | several | - | - | -
RBC_EX_ura(e)_[bc] | RBC_ura [extracellular space] ⇌ ura [bc] | several | - | - | -
Liver_EX_xyl_D(e)_[bc] | Liver_xyl_D [extracellular space] ⇌ xyl_D [bc] | several | - | - | -
Kidney_EX_xyl_D(e)_[bc] | xyl_D [bc] → Kidney_xyl_D [extracellular space] | several | - | - | -
Kidney_XYLt | Kidney_xyl_D [extracellular space] ⇌ Kidney_xyl_D [cytosol] | several | - | - | -
Kidney_EX_xyl_D(e)_[u] | Kidney_xyl_D [extracellular space] → xyl_D [compartment u] | several | - | - | -
Kidney_EX_xyl_D(e)_[bcK] | Kidney_xyl_D [extracellular space] → Kidney_xyl_D [bcK] | several | - | - | -
Kidney_EX_xyl_D[bcK]_[bc] | Kidney_xyl_D [bcK] → xyl_D [bc] | several | - | - | -
Spleen_EX_xyl_D(e)_[bc] | Spleen_xyl_D [extracellular space] ⇌ xyl_D [bc] | several | - | - | -
BBB_XYL_D[CSF]upt | xyl_D [bc] → xyl_D [csf] | several | - | - | -
Brain_EX_xyl_D(e)_[csf] | Brain_xyl_D [extracellular space] ⇌ xyl_D [csf] | several | - | - | -
Scord_EX_xyl_D(e)_[csf] | Scord_xyl_D [extracellular space] ⇌ xyl_D [csf] | several | - | - | -
BBB_XYL_D[CSF]exp | xyl_D [csf] → xyl_D [bc] | several | - | - | -
Lung_EX_xyl_D(e)_[bc] | Lung_xyl_D [extracellular space] ⇌ xyl_D [bc] | several | - | - | -
Muscle_EX_xyl_D(e)_[bc] | Muscle_xyl_D [extracellular space] ⇌ xyl_D [bc] | several | - | - | -
Skin_EX_xyl_D(e)_[bc] | Skin_xyl_D [extracellular space] ⇌ xyl_D [bc] | several | - | - | -
Retina_EX_xyl_D(e)_[bc] | Retina_xyl_D [extracellular space] ⇌ xyl_D [bc] | several | - | - | -
Heart_EX_xyl_D(e)_[bc] | Heart_xyl_D [extracellular space] ⇌ xyl_D [bc] | several | - | - | -
Agland_EX_xyl_D(e)_[bc] | Agland_xyl_D [extracellular space] ⇌ xyl_D [bc] | several | - | - | -
Urinarybladder_EX_xyl_D(e)_[bc] | Urinarybladder_xyl_D [extracellular space] ⇌ xyl_D [bc] | several | - | - | -
Thyroidgland_EX_xyl_D(e)_[bc] | Thyroidgland_xyl_D [extracellular space] ⇌ xyl_D [bc] | several | - | - | -
Pthyroidgland_EX_xyl_D(e)_[bc] | Pthyroidgland_xyl_D [extracellular space] ⇌ xyl_D [bc] | several | - | - | -
Stomach_EX_xyl_D(e)_[bc] | Stomach_xyl_D [extracellular space] ⇌ xyl_D [bc] | several | - | - | -
Testis_EX_xyl_D(e)_[bc] | Testis_xyl_D [extracellular space] ⇌ xyl_D [bc] | several | - | - | -
Prostate_EX_xyl_D(e)_[bc] | Prostate_xyl_D [extracellular space] ⇌ xyl_D [bc] | several | - | - | -
Bcells_EX_xyl_D(e)_[bc] | Bcells_xyl_D [extracellular space] ⇌ xyl_D [bc] | several | - | - | -
CD4Tcells_EX_xyl_D(e)_[bc] | CD4Tcells_xyl_D [extracellular space] ⇌ xyl_D [bc] | several | - | - | -
Nkcells_EX_xyl_D(e)_[bc] | Nkcells_xyl_D [extracellular space] ⇌ xyl_D [bc] | several | - | - | -
Monocyte_EX_xyl_D(e)_[bc] | Monocyte_xyl_D [extracellular space] ⇌ xyl_D [bc] | several | - | - | -
Platelet_EX_xyl_D(e)_[bc] | Platelet_xyl_D [extracellular space] ⇌ xyl_D [bc] | several | - | - | -
Liver_EX_arab_L(e)_[bc] | Liver_arab_L [extracellular space] ⇌ arab_L [bc] | several | - | - | -
Pancreas_EX_arab_L(e)_[bc] | arab_L [bc] → Pancreas_arab_L [extracellular space] | several | - | - | -
Pancreas_ARAB_Lt | Pancreas_arab_L [extracellular space] ⇌ Pancreas_arab_L [cytosol] | several | - | - | -
Pancreas_ARAB_Lt[luP] | Pancreas_arab_L [luP] ⇌ Pancreas_arab_L [cytosol] | several | - | - | -
Kidney_EX_arab_L(e)_[bc] | arab_L [bc] → Kidney_arab_L [extracellular space] | several | - | - | -
Kidney_EX_arab_L(e)_[u] | Kidney_arab_L [extracellular space] → arab_L [compartment u] | several | - | - | -
Kidney_EX_arab_L(e)_[bcK] | Kidney_arab_L [extracellular space] → Kidney_arab_L [bcK] | several | - | - | -
Kidney_EX_arab_L[bcK]_[bc] | Kidney_arab_L [bcK] → arab_L [bc] | several | - | - | -
Lung_EX_arab_L(e)_[bc] | Lung_arab_L [extracellular space] ⇌ arab_L [bc] | several | - | - | -
Thyroidgland_EX_arab_L(e)_[bc] | Thyroidgland_arab_L [extracellular space] ⇌ arab_L [bc] | several | - | - | -
Pthyroidgland_EX_arab_L(e)_[bc] | Pthyroidgland_arab_L [extracellular space] ⇌ arab_L [bc] | several | - | - | -
CD4Tcells_EX_arab_L(e)_[bc] | CD4Tcells_arab_L [extracellular space] ⇌ arab_L [bc] | several | - | - | -
BBB_ARAB_L[CSF]upt | arab_L [bc] → arab_L [csf] | several | - | - | -
BBB_ARAB_L[CSF]exp | arab_L [csf] → arab_L [bc] | several | - | - | -
Liver_EX_pyr(e)_[bc] | Liver_pyr [extracellular space] ⇌ pyr [bc] | several | - | - | -
Kidney_EX_pyr(e)_[bc] | pyr [bc] → Kidney_pyr [extracellular space] | several | - | - | -
Kidney_EX_pyr(e)_[u] | Kidney_pyr [extracellular space] → pyr [compartment u] | several | - | - | -
Kidney_EX_pyr(e)_[bcK] | Kidney_pyr [extracellular space] → Kidney_pyr [bcK] | several | - | - | -
Kidney_EX_pyr[bcK]_[bc] | Kidney_pyr [bcK] → pyr [bc] | several | - | - | -
Spleen_EX_pyr(e)_[bc] | Spleen_pyr [extracellular space] ⇌ pyr [bc] | several | - | - | -
BBB_PYR[CSF]upt | pyr [bc] → pyr [csf] | several | - | - | -
Brain_EX_pyr(e)_[csf] | Brain_pyr [extracellular space] ⇌ pyr [csf] | several | - | - | -
Scord_EX_pyr(e)_[csf] | Scord_pyr [extracellular space] ⇌ pyr [csf] | several | - | - | -
BBB_PYR[CSF]exp | pyr [csf] → pyr [bc] | several | - | - | -
Lung_EX_pyr(e)_[bc] | Lung_pyr [extracellular space] ⇌ pyr [bc] | several | - | - | -
Muscle_EX_pyr(e)_[bc] | Muscle_pyr [extracellular space] ⇌ pyr [bc] | several | - | - | -
Skin_EX_pyr(e)_[bc] | Skin_pyr [extracellular space] ⇌ pyr [bc] | several | - | - | -
Adipocytes_EX_pyr(e)_[bc] | Adipocytes_pyr [extracellular space] ⇌ pyr [bc] | several | - | - | -
Retina_EX_pyr(e)_[bc] | Retina_pyr [extracellular space] ⇌ pyr [bc] | several | - | - | -
Urinarybladder_EX_pyr(e)_[bc] | Urinarybladder_pyr [extracellular space] ⇌ pyr [bc] | several | - | - | -
Pthyroidgland_EX_pyr(e)_[bc] | Pthyroidgland_pyr [extracellular space] ⇌ pyr [bc] | several | - | - | -
Stomach_EX_pyr(e)_[bc] | Stomach_pyr [extracellular space] ⇌ pyr [bc] | several | - | - | -
Prostate_EX_pyr(e)_[bc] | Prostate_pyr [extracellular space] ⇌ pyr [bc] | several | - | - | -
Bcells_EX_pyr(e)_[bc] | Bcells_pyr [extracellular space] ⇌ pyr [bc] | several | - | - | -
CD4Tcells_EX_pyr(e)_[bc] | CD4Tcells_pyr [extracellular space] ⇌ pyr [bc] | several | - | - | -
Nkcells_EX_pyr(e)_[bc] | Nkcells_pyr [extracellular space] ⇌ pyr [bc] | several | - | - | -
Monocyte_EX_pyr(e)_[bc] | Monocyte_pyr [extracellular space] ⇌ pyr [bc] | several | - | - | -
Platelet_EX_pyr(e)_[bc] | Platelet_pyr [extracellular space] ⇌ pyr [bc] | several | - | - | -
RBC_EX_pyr(e)_[bc] | RBC_pyr [extracellular space] ⇌ pyr [bc] | several | - | - | -
Heart_EX_pyr(e)_[bc] | Heart_pyr [extracellular space] ⇌ pyr [bc] | several | - | - | -
Colon_EX_pyr(e)_[bc] | pyr [bc] → Colon_pyr [extracellular space] | several | - | - | -
Pancreas_EX_pyr(e)_[bc] | pyr [bc] → Pancreas_pyr [extracellular space] | several | - | - | -
Thyroidgland_EX_pyr(e)_[bc] | Thyroidgland_pyr [extracellular space] ⇌ pyr [bc] | several | - | - | -
Liver_EX_tre(e)_[bc] | Liver_tre [extracellular space] ⇌ tre [bc] | several | - | - | -
Gall_EX_tre(e)_[bc] | tre [bc] → Gall_tre [extracellular space] | several | - | - | -
Gall_TREt | Gall_tre [extracellular space] ⇌ Gall_tre [cytosol] | several | - | - | -
Pancreas_EX_tre(e)_[bc] | tre [bc] → Pancreas_tre [extracellular space] | several | - | - | -
Pancreas_TREt | Pancreas_tre [extracellular space] ⇌ Pancreas_tre [cytosol] | several | - | - | -
Pancreas_TREt[luP] | Pancreas_tre [luP] ⇌ Pancreas_tre [cytosol] | several | - | - | -
Kidney_EX_tre(e)_[bc] | tre [bc] → Kidney_tre [extracellular space] | several | - | - | -
Kidney_TREt | Kidney_tre [extracellular space] ⇌ Kidney_tre [cytosol] | several | - | - | -
Kidney_EX_tre(e)_[bcK] | Kidney_tre [extracellular space] → Kidney_tre [bcK] | several | - | - | -
Kidney_EX_tre[bcK]_[bc] | Kidney_tre [bcK] → tre [bc] | several | - | - | -
Lung_EX_tre(e)_[bc] | Lung_tre [extracellular space] ⇌ tre [bc] | several | - | - | -
Muscle_EX_tre(e)_[bc] | Muscle_tre [extracellular space] ⇌ tre [bc] | several | - | - | -
Skin_EX_tre(e)_[bc] | Skin_tre [extracellular space] ⇌ tre [bc] | several | - | - | -
Adipocytes_EX_tre(e)_[bc] | Adipocytes_tre [extracellular space] ⇌ tre [bc] | several | - | - | -
Heart_EX_tre(e)_[bc] | Heart_tre [extracellular space] ⇌ tre [bc] | several | - | - | -
Agland_EX_tre(e)_[bc] | Agland_tre [extracellular space] ⇌ tre [bc] | several | - | - | -
Urinarybladder_EX_tre(e)_[bc] | Urinarybladder_tre [extracellular space] ⇌ tre [bc] | several | - | - | -
Thyroidgland_EX_tre(e)_[bc] | Thyroidgland_tre [extracellular space] ⇌ tre [bc] | several | - | - | -
Pthyroidgland_EX_tre(e)_[bc] | Pthyroidgland_tre [extracellular space] ⇌ tre [bc] | several | - | - | -
Stomach_EX_tre(e)_[bc] | Stomach_tre [extracellular space] ⇌ tre [bc] | several | - | - | -
Testis_EX_tre(e)_[bc] | Testis_tre [extracellular space] ⇌ tre [bc] | several | - | - | -
Prostate_EX_tre(e)_[bc] | Prostate_tre [extracellular space] ⇌ tre [bc] | several | - | - | -
Bcells_EX_tre(e)_[bc] | Bcells_tre [extracellular space] ⇌ tre [bc] | several | - | - | -
CD4Tcells_EX_tre(e)_[bc] | CD4Tcells_tre [extracellular space] ⇌ tre [bc] | several | - | - | -
Nkcells_EX_tre(e)_[bc] | Nkcells_tre [extracellular space] ⇌ tre [bc] | several | - | - | -
BBB_TRE[CSF]upt | tre [bc] → tre [csf] | several | - | - | -
Brain_EX_tre(e)_[csf] | Brain_tre [extracellular space] ⇌ tre [csf] | several | - | - | -
BBB_TRE[CSF]exp | tre [csf] → tre [bc] | several | - | - | -
Kidney_EX_tre(e)_[u] | Kidney_tre [extracellular space] → tre [compartment u] | several | - | - | -
Liver_EX_etoh(e)_[bc] | Liver_etoh [extracellular space] ⇌ etoh [bc] | several | - | - | -

Subsystem: Transport